De Novo Triacylglycerol Biosynthesis TG(i-21:0/i-12:0/a-25:0) (PW166441)

Organism: Bos taurus
Category: Metabolic
Propagated by homology from PW042151

Reactions among these elements:
1. Dihydroxyacetone phosphate + NADH => Glycerol 3-phosphate + NAD; catalyst: Glycerol-3-phosphate dehydrogenase [NAD(+)], cytoplasmic (GPD1)
2. Isoheneicosanoyl-CoA + Glycerol 3-phosphate => Coenzyme A + LysoPA(i-21:0/0:0); catalyst: Glycerol-3-phosphate acyltransferase (GNPAT)
3. LysoPA(i-21:0/0:0) + Isododecanoyl-CoA => Coenzyme A + PA(i-21:0/i-12:0); catalyst: 1-Acyl-sn-glycerol-3-phosphate acyltransferase (AGPAT1)
4. PA(i-21:0/i-12:0) + Water => DG(i-21:0/i-12:0/0:0) + Phosphate; catalyst: Phosphatidate phosphatase
5. DG(i-21:0/i-12:0/0:0) + Anteisopentacosanoyl-CoA => TG(i-21:0/i-12:0/a-25:0) + Coenzyme A; catalyst: Diacylglycerol O-acyltransferase

Proteins:
Glycerol-3-phosphate dehydrogenase [NAD(+)], cytoplasmic (GPD1, Q5EA88)

Metabolites:
Anteisopentacosanoyl-CoA; Coenzyme A; DG(i-21:0/i-12:0/0:0); Dihydroxyacetone phosphate; Glycerol 3-phosphate; Hydrogen Ion; Isododecanoyl-CoA; Isoheneicosanoyl-CoA; LysoPA(i-21:0/0:0); NAD; NADH; PA(i-21:0/i-12:0); Phosphate; TG(i-21:0/i-12:0/a-25:0); Water

Summary:
A triglyceride (TG, triacylglycerol, TAG, or triacylglyceride) is an ester derived from glycerol and three fatty acids. Triglycerides are the main constituents of body fat in humans and other animals, as well as vegetable fat. They are also present in the blood to enable the bidirectional transference of adipose fat and blood glucose from the liver, and are a major component of human skin oils. (Wikipedia) De novo biosynthesis of triglycerides is also known as the phosphatidic acid pathway, and it is mainly associated with the liver and adipose tissue. All membrane-localized enzymes are coloured dark green in the image. First, dihydroxyacetone phosphate (or glycerone phosphate) from glycolysis is used by the cytosolic enzyme glycerol-3-phosphate dehydrogenase [NAD(+)] to synthesize sn-glycerol 3-phosphate. Second, the mitochondrial outer membrane enzyme glycerol-3-phosphate acyltransferase esterifies an acyl-group to the sn-1 position of sn-glycerol 3-phosphate to form 1-acyl-sn-glycerol 3-phosphate (lysophosphatidic acid or LPA). The next three steps are localized to the endoplasmic reticulum membrane. The enzyme 1-acyl-sn-glycerol-3-phosphate acyltransferase converts LPA into phosphatidic acid (1,2-diacyl-sn-glycerol 3-phosphate) by esterifying an acyl-group to the sn-2 position of the glycerol backbone. Next, magnesium-dependent phosphatidate phosphatase catalyzes the conversion of phosphatidic acid into diacylglycerol. Last, the enzyme diacylglycerol O-acyltransferase synthesizes triacylglycerol from diacylglycerol and a fatty acyl-CoA.